Lactobacillus mixtipabuli strain IWT30 (Tjmoutinho/Lactobacillus): Porphyrin and chlorophyll metabolism
Organism: Secundilactobacillus mixtipabuli
27 reactions and 4 genes.
The model file names no subsystems; reactions are grouped by the subsystem or pathway that their identifiers have in BiGG, VMH, KEGG or MetaCyc, so a group may be only a fragment of its pathway.

1. precorrin-8X methylmutase (rxn04052_c), EC 5.4.1.2, 5.4.99.60
   2 H+ + Cobalt-precorrin 8 ⇌ Cobyrinate  (cytosol)
   Genes: 1435342_._4_._peg_._902

2. cobyrinate:L-glutamine amido-ligase (ADP-forming) (rxn06979_c), EC 6.3.5.11
   2 H2O + 2 ATP + 2 L-Glutamine + Cobyrinate ⇌ 2 ADP + 2 Phosphate + 2 L-Glutamate + 2 H+ + Cob(II)yrinate diamide  (cytosol)
   Genes: 1435342_._4_._peg_._504

3. L-Glutamate:tRNA(Glu) ligase (AMP-forming) (rxn06937_c), EC 6.1.1.17, 6.1.1.24
   ATP + L-Glutamate + tRNA-Glu → PPi + AMP + H+ + L-Glutamyl-tRNA-Glu  (cytosol)
   Genes: 1435342_._4_._peg_._1817

4. adenosylcobyric acid synthase (glutamine-hydrolysing) (rxn03540_c), EC 6.3.5.10
   4 ADP + 4 Phosphate + 4 L-Glutamate + 4 H+ + Adenosylcobyric acid → 4 H2O + 4 ATP + 4 L-Glutamine + Adenosyl cobyrinate diamide  (cytosol)

5. ATP:cob(I)yrinic acid-a,c-diamide Cobeta-adenosyltransferase (rxn03535_c), EC 2.5.1.17
   Triphosphate + Adenosyl cobyrinate diamide → ATP + H+ + Cob(I)yrinate diamide  (cytosol)

6. Precorrin 8X 11,12-methylmutase (rxn03512_c), EC 5.4.1.2, 5.4.99.61
   3 H+ + Precorrin 8 ⇌ Hydrogenobyrinate  (cytosol)
   Genes: 1435342_._4_._peg_._902

7. ATP:cobinamide Cobeta-adenosyltransferase (rxn05029_c), EC 2.5.1.17
   ATP + H+ + Cobinamide → Triphosphate + Adenosyl cobinamide  (cytosol)

8. Adenosyl cobinamide kinase (rxn03536_c), EC 2.7.1.156
   ATP + Adenosyl cobinamide ⇌ ADP + H+ + Adenosyl cobinamide phosphate  (cytosol)
   Genes: 1435342_._4_._peg_._1025

9. rxn04413 (rxn04413_c), EC 2.7.1.156
   GTP + Adenosyl cobinamide ⇌ GDP + H+ + Adenosyl cobinamide phosphate  (cytosol)
   Genes: 1435342_._4_._peg_._1025

10. Adenosyl cobinamide phosphate guanyltransferase (rxn03537_c), EC 2.7.7.62
   GTP + Adenosyl cobinamide phosphate → PPi + H+ + Adenosylcobinamide-GDP  (cytosol)

11. Adenosylcobalamin 5'-phosphate synthase (rxn03538_c), EC 2.7.8.26
   alpha-Ribazole + Adenosylcobinamide-GDP → H+ + GMP + Calomide  (cytosol)

12. adenosylcobyric acid:(R)-1-aminopropan-2-yl phosphate ligase (rxn04384_c), EC 6.3.1.10
   ADP + Phosphate + H+ + Adenosyl cobinamide phosphate → ATP + (R)-1-Aminopropan-2-yl phosphate + Adenosylcobyric acid  (cytosol)

13. L-threonine-O-3-phosphate carboxy-lyase (rxn04385_c), EC 4.1.1.81
   CO2 + (R)-1-Aminopropan-2-yl phosphate → H+ + L-Threonine phosphate  (cytosol)

14. ATP:L-threonine O-phosphotransferase (rxn10609_c), EC 2.7.1.-, 2.7.1.177
   ADP + H+ + L-Threonine phosphate → ATP + L-Threonine  (cytosol)

15. Nicotinate-nucleotide:dimethylbenzimidazole phospho-D-ribosyltransferase (rxn02897_c), EC 2.4.2.21
   Nicotinate ribonucleotide + Dimethylbenzimidazole → H+ + Niacin + alpha-Ribazole 5'-phosphate  (cytosol)

16. alpha-ribazole 5-phosphate phosphatase (rxn03150_c), EC 3.1.3.73
   H2O + alpha-Ribazole 5'-phosphate → Phosphate + alpha-Ribazole  (cytosol)

17. protoheme ferro-lyase (protoporphyrin-forming) (rxn00224_c), EC 4.99.1.1
   Heme + 2 H+ → Protoporphyrin + Fe2+  (cytosol)

18. Protoporphyrinogen-IX:oxygen oxidoreductase (rxn02304_c), EC 1.3.3.4
   6 H2O + 2 Protoporphyrin → 3 O2 + 2 ProtoporphyrinogenIX  (cytosol)

19. Coproporphyrinogen:oxygen oxidoreductase(decarboxylating) (rxn02303_c), EC 1.3.3.3
   2 H2O + 2 CO2 + ProtoporphyrinogenIX → O2 + 2 H+ + CoproporphyrinogenIII  (cytosol)

20. Uroporphyrinogen-III carboxy-lyase (rxn02288_c), EC 4.1.1.37
   4 CO2 + CoproporphyrinogenIII → 4 H+ + UroporphyrinogenIII  (cytosol)

21. S-Adenosyl-L-methionine:uroporphyrin-III C-methyltransferase (rxn02287_c), EC 2.1.1.107
   2 S-Adenosyl-L-methionine + UroporphyrinogenIII → 2 S-Adenosyl-homocysteine + H+ + Precorrin 2  (cytosol)

22. precorrin-3B C17-methyltransferase (rxn04047_c), EC 2.1.1.131
   S-Adenosyl-homocysteine + Cobalt-precorrin 4 → S-Adenosyl-L-methionine + Cobalt-precorrin 3  (cytosol)

23. cobalt-precorrin-4 methyltransferase (rxn04048_c), EC 2.1.1.133
   S-Adenosyl-homocysteine + H+ + Cobalt-precorrin 5 → S-Adenosyl-L-methionine + Cobalt-precorrin 4  (cytosol)

24. S-Adenosyl-L-methionine:uroporphyrin-III C-methyltransferase (rxn02774_c), EC 1.3.1.76
   NAD + Precorrin 2 → NADH + 2 H+ + Sirohydrochlorin  (cytosol)

25. S-Adenosyl-L-methionine:uroporphyrin-III C-methyltransferase (rxn02056_c), EC 4.99.1.4
   Sirohydrochlorin + Fe2+ → 2 H+ + Siroheme  (cytosol)

26. precorrin-6A reductase (rxn04050_c), EC 1.3.1.54
   NADP + Cobalt-precorrin 6B → NADPH + H+ + Cobalt-precorrin 6  (cytosol)

27. sirohydrochlorin cobalt-lyase (rxn04045_c), EC 4.99.1.3
   2 H+ + Cobalt-precorrin 2 → Co2+ + Sirohydrochlorin  (cytosol)

Genes: 1435342_._4_._peg_._1817, 1435342_._4_._peg_._1025, 1435342_._4_._peg_._902, 1435342_._4_._peg_._504